modelS_change4_glutamate_glutamine_130917_rev_GLUDxi_GLUDyi (tjasakumelj/gem_sco): Reactions with no subsystem (part 4 of 4)
Organism: Streptomyces coelicolor A3(2)
617 reactions and 349 genes.

- H+ + NADH + But-2-enoyl-[acyl-carrier protein] -> NAD+ + Butyryl-ACP (n-C4:0ACP) in the cytoplasm. enoyl-[acyl-carrier-protein] reductase (NADH) (n-C4:0), encoded by SCO1814.
- H+ + Malonyl-[acyl-carrier protein] (specific to CDA) + Butyryl-ACP (n-C4:0ACP) -> CO2 + acyl carrier protein (specific to CDA) + 3-Oxohexanoyl-[acyl-carrier protein] in the cytoplasm. 3-oxoacyl-[acyl-carrier-protein] synthase (n-C6:0), encoded by SCO3248.
- NADPH + H+ + 3-Oxohexanoyl-[acyl-carrier protein] <-> NADP+ + (R)-3-Hydroxyhexanoyl-[acyl-carrier protein] in the cytoplasm. 3-oxoacyl-[acyl-carrier-protein] reductase (n-C6:0), encoded by SCO1815 or SCO1345 or SCO1346 or SCO4501 or SCO1831 or SCO4681 or SCO0330.
- (R)-3-Hydroxyhexanoyl-[acyl-carrier protein] -> H2O + trans-Hex-2-enoyl-[acyl-carrier protein] in the cytoplasm. 3-hydroxyacyl-[acyl-carrier-protein] dehydratase (n-C6:0), no gene assigned.
- H+ + NADH + trans-Hex-2-enoyl-[acyl-carrier protein] -> NAD+ + Hexanoyl-ACP (n-C6:0ACP) in the cytoplasm. enoyl-[acyl-carrier-protein] reductase (NADH) (n-C6:0), encoded by SCO1814.
- H2O + Hexanoyl-ACP (n-C6:0ACP) -> H+ + acyl carrier protein (specific to CDA) + Hexanoate (n-C6:0) in the cytoplasm. fatty-acyl-ACP hydrolase, no gene assigned.
- Malonyl-CoA + acyl carrier protein (specific to CDA) <-> CoA + Malonyl-[acyl-carrier protein] (specific to CDA) in the cytoplasm. Malonyl-CoA-ACP transacylase (calcium-dependent antibiotics ACP), encoded by SCO2387 and SCO3249.
- H2O + acyl carrier protein (specific to CDA) -> H+ + Pantetheine 4'-phosphate + apoprotein [acyl carrier protein] (CDA) in the cytoplasm. acyl-carrier-protein phosphodiesterase (calcium-dependent antibiotics), encoded by SCO0046.
- CoA + apoprotein [acyl carrier protein] (CDA) -> H+ + acyl carrier protein (specific to CDA) + Adenosine 3',5'-bisphosphate in the cytoplasm. acyl-carrier protein synthase (calcium-dependent antibiotics), encoded by SCO6673.
- CoA + ATP + Hexanoate (n-C6:0) -> AMP + Diphosphate + Hexanoyl-CoA (n-C6:0CoA) in the cytoplasm. fatty-acid-CoA ligase (hexanoate), encoded by SCO6196 or SCO6195 or SCO2131 or SCO2444 or SCO2561 or SCO2720 or SCO3436 or SCO4006 or SCO5983 or SCO6552 or SCO6968 or SCO7244.
- O2 + Hexanoyl-CoA (n-C6:0CoA) -> Hydrogen peroxide + trans-Hex-2-enoyl-CoA in the cytoplasm. acyl-CoA dehydrogenase (hexanoyl-CoA), encoded by SCO3247.
- NADPH + H+ + O2 + trans-Hex-2-enoyl-CoA -> NADP+ + H2O + trans-2,3-epoxyhexanoyl-CoA in the cytoplasm. hexenoyl-CoA monooxygenase, encoded by SCO3245.
- NADPH + H+ + trans-Hex-2-enoyl-[acyl-carrier protein] -> NADP+ + Hexanoyl-ACP (n-C6:0ACP) in the cytoplasm. enoyl-[acyl-carrier-protein] reductase (NADPH) (n-C6:0), encoded by SCO1814.
- NADPH + H+ + But-2-enoyl-[acyl-carrier protein] -> NADP+ + Butyryl-ACP (n-C4:0ACP) in the cytoplasm. enoyl-[acyl-carrier-protein] reductase (NADPH) (n-C4:0), encoded by SCO1814.
- Acetyl-CoA + L-2,4-Diaminobutanoate -> CoA + N4-acetyl-L-2.4-diaminobutanoate in the cytoplasm. L-2,4-diaminobutyrate acetyltransferase, encoded by SCO1864.
- N4-acetyl-L-2.4-diaminobutanoate -> H+ + H2O + L-ectoine in the cytoplasm. L-ectoine synthase, encoded by SCO1866.
- H+ + O2 + NADH + L-ectoine -> H2O + NAD+ + 5-hydroxyectoine in the cytoplasm. Ectoine hydroxylase, encoded by SCO1867.
- H+ + Acetyl-CoA + Malonyl-[acyl-carrier protein] (specific to RED(redQ)) -> CoA + CO2 + Acetoacetyl-ACP (specific to RED(redQ)) in the cytoplasm. beta-ketoacyl-ACP synthase (2) (undecylprodigiosin ACP), encoded by SCO5888 and SCO5887.
- NADPH + H+ + Acetoacetyl-ACP (specific to RED(redQ)) <-> NADP+ + (3R)-3-Hydroxybutanoyl-[acyl-carrier protein] in the cytoplasm. 3-oxoacyl-[acyl-carrier-protein] reductase (n-C4:0), encoded by SCO1815 or SCO1345 or SCO1346 or SCO4501 or SCO1831 or SCO4681 or SCO0330.
- (3R)-3-Hydroxybutanoyl-[acyl-carrier protein] -> H2O + But-2-enoyl-[acyl-carrier protein] in the cytoplasm. 3-hydroxyacyl-[acyl-carrier-protein] dehydratase (n-C4:0), no gene assigned.
- H+ + NADH + But-2-enoyl-[acyl-carrier protein] -> NAD+ + Butyryl-ACP (n-C4:0ACP) in the cytoplasm. enoyl-[acyl-carrier-protein] reductase (NADH) (n-C4:0), encoded by SCO1814.
- H+ + Malonyl-[acyl-carrier protein] (specific to RED(redQ)) + Butyryl-ACP (n-C4:0ACP) -> CO2 + acyl carrier protein (specific to RED(redQ)) + 3-Oxohexanoyl-[acyl-carrier protein] in the cytoplasm. 3-oxoacyl-[acyl-carrier-protein] synthase (n-C6:0), encoded by SCO5886.
- NADPH + H+ + 3-Oxohexanoyl-[acyl-carrier protein] <-> NADP+ + (R)-3-Hydroxyhexanoyl-[acyl-carrier protein] in the cytoplasm. 3-oxoacyl-[acyl-carrier-protein] reductase (n-C6:0), encoded by SCO1815 or SCO1345 or SCO1346 or SCO4501 or SCO1831 or SCO4681 or SCO0330.
- (R)-3-Hydroxyhexanoyl-[acyl-carrier protein] -> H2O + trans-Hex-2-enoyl-[acyl-carrier protein] in the cytoplasm. 3-hydroxyacyl-[acyl-carrier-protein] dehydratase (n-C6:0), no gene assigned.
- H+ + NADH + trans-Hex-2-enoyl-[acyl-carrier protein] -> NAD+ + Hexanoyl-ACP (n-C6:0ACP) in the cytoplasm. enoyl-[acyl-carrier-protein] reductase (NADH) (n-C6:0), encoded by SCO1814.
- H+ + Malonyl-[acyl-carrier protein] (specific to RED(redQ)) + Hexanoyl-ACP (n-C6:0ACP) -> CO2 + acyl carrier protein (specific to RED(redQ)) + 3-Oxooctanoyl-[acyl-carrier protein] in the cytoplasm. 3-oxoacyl-[acyl-carrier-protein] synthase (n-C8:0), encoded by SCO5886.
- NADPH + H+ + 3-Oxooctanoyl-[acyl-carrier protein] <-> NADP+ + (R)-3-Hydroxyoctanoyl-[acyl-carrier protein] in the cytoplasm. 3-oxoacyl-[acyl-carrier-protein] reductase (n-C8:0), encoded by SCO1815 or SCO1345 or SCO1346 or SCO4501 or SCO1831 or SCO4681 or SCO0330.
- (R)-3-Hydroxyoctanoyl-[acyl-carrier protein] -> H2O + trans-Oct-2-enoyl-[acyl-carrier protein] in the cytoplasm. 3-hydroxyacyl-[acyl-carrier-protein] dehydratase (n-C8:0), no gene assigned.
- H+ + NADH + trans-Oct-2-enoyl-[acyl-carrier protein] -> NAD+ + Octanoyl-ACP (n-C8:0ACP) in the cytoplasm. enoyl-[acyl-carrier-protein] reductase (NADH) (n-C8:0), encoded by SCO1814.
- H+ + Malonyl-[acyl-carrier protein] (specific to RED(redQ)) + Octanoyl-ACP (n-C8:0ACP) -> CO2 + acyl carrier protein (specific to RED(redQ)) + 3-Oxodecanoyl-[acyl-carrier protein] in the cytoplasm. 3-oxoacyl-[acyl-carrier-protein] synthase (n-C10:0), encoded by SCO5886.
- NADPH + H+ + 3-Oxodecanoyl-[acyl-carrier protein] <-> NADP+ + (R)-3-Hydroxydecanoyl-[acyl-carrier protein] in the cytoplasm. 3-oxoacyl-[acyl-carrier-protein] reductase (n-C10:0), encoded by SCO1815 or SCO1345 or SCO1346 or SCO4501 or SCO1831 or SCO4681 or SCO0330.
- (R)-3-Hydroxydecanoyl-[acyl-carrier protein] -> H2O + trans-Dec-2-enoyl-[acyl-carrier protein] in the cytoplasm. 3-hydroxyacyl-[acyl-carrier-protein] dehydratase (n-C10:0), no gene assigned.
- H+ + NADH + trans-Dec-2-enoyl-[acyl-carrier protein] -> NAD+ + Decanoyl-ACP (n-C10:0ACP) in the cytoplasm. enoyl-[acyl-carrier-protein] reductase (NADH) (n-C10:0), encoded by SCO1814.
- H+ + Malonyl-[acyl-carrier protein] (specific to RED(redQ)) + Decanoyl-ACP (n-C10:0ACP) -> CO2 + acyl carrier protein (specific to RED(redQ)) + 3-Oxododecanoyl-[acyl-carrier protein] in the cytoplasm. 3-oxoacyl-[acyl-carrier-protein] synthase (n-C12:0), encoded by SCO5886.
- NADPH + H+ + 3-Oxododecanoyl-[acyl-carrier protein] <-> NADP+ + (R)-3-Hydroxydodecanoyl-[acyl-carrier protein] in the cytoplasm. 3-oxoacyl-[acyl-carrier-protein] reductase (n-C12:0), encoded by SCO1815 or SCO1345 or SCO1346 or SCO4501 or SCO1831 or SCO4681 or SCO0330.
- (R)-3-Hydroxydodecanoyl-[acyl-carrier protein] -> H2O + trans-Dodec-2-enoyl-[acyl-carrier protein] in the cytoplasm. 3-hydroxyacyl-[acyl-carrier-protein] dehydratase (n-C12:0), no gene assigned.
- H+ + NADH + trans-Dodec-2-enoyl-[acyl-carrier protein] -> NAD+ + Dodecanoyl-ACP (n-C12:0ACP) (redQ) in the cytoplasm. enoyl-[acyl-carrier-protein] reductase (NADH) (n-C12:0), encoded by SCO1814.
- H2O + Dodecanoyl-ACP (n-C12:0ACP) (redQ) -> H+ + Dodecanoate (n-C12:0) + acyl carrier protein (specific to RED(redQ)) in the cytoplasm. dodecanoyl-redQ thioesterase, encoded by SCO5894.
- H2O + acyl carrier protein (specific to RED(redQ)) -> H+ + Pantetheine 4'-phosphate + apoprotein [acyl carrier protein] (RED - redQ) in the cytoplasm. acyl-carrier-protein phosphodiesterase (redQ), encoded by SCO0046.
- CoA + apoprotein [acyl carrier protein] (RED - redQ) -> H+ + acyl carrier protein (specific to RED(redQ)) + Adenosine 3',5'-bisphosphate in the cytoplasm. acyl-carrier protein synthase (redQ), encoded by SCO4744.
- Malonyl-CoA + acyl carrier protein (specific to RED(redQ)) <-> CoA + Malonyl-[acyl-carrier protein] (specific to RED(redQ)) in the cytoplasm. Malonyl-CoA-ACP transacylase (undecylprodigiosin ACP (redQ)), encoded by SCO2387 and SCO5887.
- CoA + ATP + Dodecanoate (n-C12:0) -> AMP + Diphosphate + Dodecanoyl-CoA (n-C12:0CoA) in the cytoplasm. fatty-acid-CoA ligase (dodecanoate), encoded by SCO6196 or SCO6195 or SCO2131 or SCO2444 or SCO2561 or SCO2720 or SCO3436 or SCO4006 or SCO5983 or SCO6552 or SCO6968 or SCO7244.
- ATP + Dodecanoate (n-C12:0) + acyl carrier protein (specific to RED(redL)) -> AMP + Diphosphate + Dodecanoyl-ACP (n-C12:0ACP) (redL) in the cytoplasm. acyl-[acyl-carrier-protein] synthetase  (n-C12:0), encoded by SCO5892.
- Malonyl-CoA + H+ + Dodecanoyl-ACP (n-C12:0ACP) (redL) -> CoA + CO2 + 3-Oxotetradecanoyl-[acyl-carrier protein] in the cytoplasm. 3-oxoacyl-[acyl-carrier-protein] synthase (n-C14:0), encoded by SCO5892.
- Glycine + 3-Oxotetradecanoyl-[acyl-carrier protein] -> H2O + CO2 + acyl carrier protein (specific to RED(redL)) + 2-undecyl-4-pyrrolinone in the cytoplasm. glycine acyltransferase/alpha-oxoamine synthase, encoded by SCO5892.
- H2O + acyl carrier protein (specific to RED(redL)) -> H+ + Pantetheine 4'-phosphate + apoprotein [acyl carrier protein] (RED - redL) in the cytoplasm. acyl-carrier-protein phosphodiesterase (redL), encoded by SCO0046.
- CoA + apoprotein [acyl carrier protein] (RED - redL) -> H+ + acyl carrier protein (specific to RED(redL)) + Adenosine 3',5'-bisphosphate in the cytoplasm. acyl-carrier protein synthase (redL), encoded by SCO4744.
- acyl carrier protein (specific to RED(redL)) + Dodecanoyl-ACP (n-C12:0ACP) (redQ) -> acyl carrier protein (specific to RED(redQ)) + Dodecanoyl-ACP (n-C12:0ACP) (redL) in the cytoplasm. dodecanoyl imtermediate transferase, encoded by SCO5892.
- H+ + NADH + 2-undecyl-4-pyrrolinone -> H2O + NAD+ + 2-undecylpyrrole in the cytoplasm. 2-undecyl-4-pyrrolinone reductase/dehydratase, encoded by SCO5893.
- H2O + ATP + 2-undecylpyrrole + 4-methoxy-2,2'-bipyrrole-5-carboxaldehyde -> 2 H+ + AMP + 2 Phosphate + undecylprodigiosin in the cytoplasm. undecylprodigiosin synthase, encoded by SCO5896.
- NADPH + H+ + trans-Dodec-2-enoyl-[acyl-carrier protein] -> NADP+ + Dodecanoyl-ACP (n-C12:0ACP) (redQ) in the cytoplasm. enoyl-[acyl-carrier-protein] reductase (NADPH) (n-C12:0), encoded by SCO1814.
- NADPH + H+ + trans-Dec-2-enoyl-[acyl-carrier protein] -> NADP+ + Decanoyl-ACP (n-C10:0ACP) in the cytoplasm. enoyl-[acyl-carrier-protein] reductase (NADPH) (n-C10:0), encoded by SCO1814.
- NADPH + H+ + trans-Oct-2-enoyl-[acyl-carrier protein] -> NADP+ + Octanoyl-ACP (n-C8:0ACP) in the cytoplasm. enoyl-[acyl-carrier-protein] reductase (NADPH) (n-C8:0), encoded by SCO1814.
- NADPH + H+ + trans-Hex-2-enoyl-[acyl-carrier protein] -> NADP+ + Hexanoyl-ACP (n-C6:0ACP) in the cytoplasm. enoyl-[acyl-carrier-protein] reductase (NADPH) (n-C6:0), encoded by SCO1814.
- NADPH + H+ + But-2-enoyl-[acyl-carrier protein] -> NADP+ + Butyryl-ACP (n-C4:0ACP) in the cytoplasm. enoyl-[acyl-carrier-protein] reductase (NADPH) (n-C4:0), encoded by SCO1814.
- Acetyl-CoA + L-Serine <-> CoA + O-Acetyl-L-serine in the cytoplasm. Serine O-acetyltransferase, no gene assigned.
- Acetyl-CoA + Carboxybiotin-carboxyl-carrier protein -> Malonyl-CoA + Holo-[carboxylase] in the cytoplasm. carboxybiotin-carboxyl-carrier-protein:acetyl-CoA carboxytransferase, encoded by SCO2445 and SCO2777 and SCO4921 and SCO6271.
- ATP + Bicarbonate + Holo-[carboxylase] -> H+ + ADP + Phosphate + Carboxybiotin-carboxyl-carrier protein in the cytoplasm. biotin-carboxyl-carrier-protein:carbon-dioxide ligase (ADP-forming), encoded by SCO2777 or SCO4921 or SCO6271.
- acyl carrier protein (specific to actinorhodin PKS) + Malonyl-CoA <-> CoA + Malonyl-[acyl-carrier protein] (specific to actinorhodin PKS) in the cytoplasm. Malonyl-CoA-ACP transacylase (actinorhodin ACP), encoded by SCO5089.
- Malonyl-CoA + acyl carrier protein (specific to RED(redN)) <-> CoA + Malonyl-[acyl-carrier protein] (specific to RED(redN)) in the cytoplasm. Malonyl-CoA-ACP transacylase (undecylprodigiosin ACP (redN)), encoded by SCO2387 and SCO5890.
- H+ + L-pyrrolyl-redX-ketoacyl synthases domain + Malonyl-[acyl-carrier protein] (specific to RED(redN)) -> CO2 + redX-ketoacyl synthases domain + beta-keto-beta-pyrrolyl-propanoyl-[acyl-carrier-protein] (redN) in the cytoplasm. beta-keto-beta-pyrrolyl-propanoyl-[acyl-carrier-protein] synthase, encoded by SCO5878 and SCO5890.
- L-pyrrolyl-[peptidyl carrier protein] (redO) + redX-ketoacyl synthases domain -> peptidyl carrier protein (redO) + L-pyrrolyl-redX-ketoacyl synthases domain in the cytoplasm. pyrrole-2-carboxyl intermediate transferase, encoded by SCO5878.
- H2O + peptidyl carrier protein (redO) -> H+ + Pantetheine 4'-phosphate + Apo-[acyl-carrier-protein] in the cytoplasm. peptidyl-carrier-protein phosphodiesterase (redO), encoded by SCO0046.
- CoA + Apo-[acyl-carrier-protein] -> H+ + Adenosine 3',5'-bisphosphate + peptidyl carrier protein (redO) in the cytoplasm. peptidyl-carrier protein synthase (redO), encoded by SCO5883.
- peptidyl carrier protein (redO) + L-prolyl-AMP -> H+ + AMP + L-prolyl-[peptidyl carrier protein] (redO) in the cytoplasm. L-prolyladenylate-PCP transaminoacylase, encoded by SCO5889.
- 2 FAD + L-prolyl-[peptidyl carrier protein] (redO) -> H+ + 2 FADH2 + L-pyrrolyl-[peptidyl carrier protein] (redO) in the cytoplasm. L-prolyl-RedO oxidase, encoded by SCO5879.
- L-Serine + beta-keto-beta-pyrrolyl-propanoyl-[acyl-carrier-protein] (redN) -> H2O + CO2 + acyl carrier protein (specific to RED(redN)) + 4-hydroxy-2,2'-bipyrrole-5-methanol in the cytoplasm. L-serine acyltransferase/alpha-oxoamine synthase, encoded by SCO5890.
- H2O + acyl carrier protein (specific to RED(redN)) -> H+ + Pantetheine 4'-phosphate + apoprotein [acyl carrier protein] (RED - redN) in the cytoplasm. acyl-carrier-protein phosphodiesterase (redN), encoded by SCO0046.
- CoA + apoprotein [acyl carrier protein] (RED - redN) -> H+ + acyl carrier protein (specific to RED(redN)) + Adenosine 3',5'-bisphosphate in the cytoplasm. acyl-carrier protein synthase (redN), encoded by SCO4744.
- S-Adenosyl-L-methionine + 4-hydroxy-2,2'-bipyrrole-5-methanol -> H+ + S-Adenosyl-L-homocysteine + 4-methoxy-2,2'-bipyrrole-5-methanol in the cytoplasm. 4-hydroxy-2,2'-bipyrrole-5-methanol methyltransferase, encoded by SCO5895.
- NAD+ + 4-methoxy-2,2'-bipyrrole-5-methanol -> H+ + NADH + 4-methoxy-2,2'-bipyrrole-5-carboxaldehyde in the cytoplasm. 4-methoxy-2,2'-bipyrrole-5-methanol dehydrogenase, no gene assigned.
- Propanoyl-CoA + FAD -> FADH2 + Acryloyl-CoA in the cytoplasm. Butyryl-CoA dehydrogenase, encoded by SCO1690 or SCO2774 or SCO6787.
- H2O + Acryloyl-CoA -> 3-Hydroxypropanoyl coenzymeA in the cytoplasm. enoyl-CoA hydratase, encoded by SCO0364 or SCO4930 or SCO6948 or SCO5979 or SCO4384.
- NADP+ + 3-Hydroxypropanoyl coenzymeA -> NADPH + H+ + 3-oxopropionyl-CoA in the cytoplasm. unknown enzyme, no gene assigned.
- NADP+ + H2O + 3-oxopropionyl-CoA -> Malonyl-CoA + NADPH + 2 H+ in the cytoplasm. unknown enzyme, no gene assigned.
- H2O + N-Formylanthranilate -> H+ + Formate + Anthranilate in the cytoplasm. N-Formylanthranilate amidohydrolase, encoded by SCO3644.
- NADPH + CO2 + Crotonoyl-CoA -> NADP+ + (2S)-ethylmalonyl-CoA in the cytoplasm. crotonyl-CoA carboxylase/reductase, encoded by SCO6473.
- (2S)-ethylmalonyl-CoA <-> (2R)-ethylmalonyl-CoA in the cytoplasm. ethylmalonyl-CoA epimerase, encoded by SCO5398.
- (2R)-ethylmalonyl-CoA <-> (2S)-methylsuccinyl-CoA in the cytoplasm. (2R)-ethylmalonyl-CoA CoA-carbonylmutase, encoded by SCO6472.
- H+ + ATP + L-Proline -> Diphosphate + L-prolyl-AMP in the cytoplasm. L-prolyladenylate synthase, encoded by SCO5891.
- H2O + NAD+ + L-Isoleucine -> H+ + NADH + Ammonium + (S)-3-Methyl-2-oxopentanoate in the cytoplasm. isoleucine dehydrogenase (NAD, irreversible), encoded by SCO4089.
- CoA + (S)-3-Methyl-2-oxopentanoate + 2 Oxidized ferredoxin -> H+ + CO2 + 2-Methylbutanoyl-CoA + 2 Reduced ferredoxin in the cytoplasm. 3-methyl-2-oxobutanoate dehydrogenase (lipoamide), no gene assigned.
- 2 H2O + Ammonium + 6 Reduced ferredoxin -> 8 H+ + Nitrite + 6 Oxidized ferredoxin in the cytoplasm. nitrite/sulphite reductase, encoded by SCO6102.
- CoA + 4-Methyl-2-oxopentanoate + 2 Oxidized ferredoxin -> H+ + CO2 + Isovaleryl-CoA + 2 Reduced ferredoxin in the cytoplasm. 3-methyl-2-oxobutanoate dehydrogenase (lipoamide), no gene assigned.
- CoA + 3-Methyl-2-oxobutanoate + 2 Oxidized ferredoxin -> H+ + CO2 + Isobutyryl-CoA + 2 Reduced ferredoxin in the cytoplasm. 3-methyl-2-oxobutanoate dehydrogenase (lipoamide), no gene assigned.
- Isobutyryl-CoA -> Butanoyl-CoA in the cytoplasm. isobutyryl-CoA mutase (irreversible), encoded by SCO5415 and (SCO4800 or SCO6833).
- FAD + Isobutyryl-CoA -> FADH2 + 2-Methylprop-2-enoyl-CoA in the cytoplasm. acyl-CoA dehydrogenase (Isobutiryl-CoA), encoded by SCO2779.
- NADPH + 2 Oxidized ferredoxin -> H+ + NADP+ + 2 Reduced ferredoxin in the cytoplasm. putative ferredoxin/ferredoxin-NADP reductase, encoded by SCO3409.
- 3 NADPH + 5 H+ + Nitrite -> 3 NADP+ + 2 H2O + Ammonium in the cytoplasm. nitrite/sulphite reductase, encoded by SCO2487 and SCO2488.
- NADPH + H+ + (S)-2-Acetolactate -> NADP+ + (R)-2,3-Dihydroxy-3-methylbutanoate in the cytoplasm. acetohydroxy acid isomeroreductase, encoded by SCO5514 or SCO7154.
- NADPH + H+ + (S)-2-Aceto-2-hydroxybutanoate -> NADP+ + (R)-2,3-Dihydroxy-3-methylpentanoate in the cytoplasm. ketol-acid reductoisomerase (2-Aceto-2-hydroxybutanoate), encoded by SCO5514 or SCO7154.
- H2O + NAD+ + L-Valine -> H+ + NADH + Ammonium + 3-Methyl-2-oxobutanoate in the cytoplasm. valine dehydrogenase (NAD, irreversible), encoded by SCO4089.
- ATP + beta-D-glucose -> H+ + ADP + beta-D-glucose-6-phosphate in the cytoplasm. glucokinase-bglc, encoded by SCO2126 or SCO6260 or SCO1077.
- NAD+ + beta-D-glucose-6-phosphate <-> H+ + NADH + 6-phospho-D-glucono-1,5-lactone in the cytoplasm. beta-D-glucose-6-phosphate:NAD+ 1-oxidoreductase, encoded by SCO1937 and SCO6661.
- ATP + Oxaloacetate -> CO2 + ADP + Phosphoenolpyruvate in the cytoplasm. Phosphoenolpyruvate carboxykinase (ATP), no gene assigned.
- H2O + Sedoheptulose 1,7-bisphosphate -> Phosphate + Sedoheptulose 7-phosphate in the cytoplasm. Phosphoric-monoester hydrolases, no gene assigned.
- NAD+ + 2-Deoxy-D-gluconate -> H+ + NADH + 2-Dehydro-3-deoxy-D-gluconate in the cytoplasm. 2-deoxy-D-gluconate 3-dehydrogenase, encoded by SCO3476.
- H+ + NADH + L-Arabinose <-> NAD+ + L-Arabitol in the cytoplasm. aldehyde reductase, no gene assigned.
- NAD+ + L-Arabitol <-> H+ + NADH + L-Ribulose in the cytoplasm. L-arabinitol 2-dehydrogenase, no gene assigned.
- NAD+ + L-Arabitol <-> H+ + NADH + L-Xylulose in the cytoplasm. L-arabinitol 4-dehydrogenase, no gene assigned.
- H+ + NADH + D-Xylose <-> NAD+ + Xylitol in the cytoplasm. aldehyde reductase, no gene assigned.
- O2 + Xylitol -> Hydrogen peroxide + D-Xylulose in the cytoplasm. xylitol oxidase, encoded by SCO6147.
- NAD+ + Xylitol -> H+ + NADH + L-Xylulose in the cytoplasm. D-iditol 2-dehydrogenase, no gene assigned.
- NAD+ + Xylitol -> H+ + NADH + D-Xylulose in the cytoplasm. D-xylulose reductase, no gene assigned.
- GDP-D-mannose -> H2O + GDP-4-dehydro-6-deoxy-D-mannose in the cytoplasm. GDP-mannose 4,6-dehydratase, encoded by SCO3137.
- H+ + D-Glucose 1-phosphate + dTTP -> Diphosphate + dTDPglucose in the cytoplasm. glucose-1-phosphate cytidylyltransferase, encoded by SCO0393.
- dTDPglucose <-> H+ + dTDP-galactose in the cytoplasm. UDP-glucose 4-epimerase, encoded by SCO2988 or SCO3137 or SCO3326 or SCO3739.
- H+ + alpha-D-Galactose 1-phosphate + UTP -> Diphosphate + UDPgalactose in the cytoplasm. UTP--hexose-1-phosphate uridylyltransferase, encoded by SCO3138.
- H2O + Stachyose -> D-Galactose + Raffinose in the cytoplasm. Alpha-galactosidase, encoded by SCO0274 or SCO0541.
- H2O + Salicin 6-phosphate -> 2-(Hydroxymethyl)phenol + beta-D-glucose-6-phosphate in the cytoplasm. 6-phospho-beta-glucosidase, encoded by SCO2661 or SCO6670.
- Uridine + GTP -> H+ + GDP + UMP in the cytoplasm. ADDED, no gene assigned.
- Phosphate + Uridine <-> alpha-D-Ribose 1-phosphate + Uracil in the cytoplasm. Uridine phosphorylase, no gene assigned.
- H+ + alpha-D-Ribose 1-phosphate + Nicotinate -> Phosphate + nicotinate nucleoside in the cytoplasm. Purine-nucleoside phosphorylase, encoded by SCO4917.
- Phosphate + nicotinate nucleoside -> H2O + Nicotinate D-ribonucleotide in the cytoplasm. Nicotinate D-ribonucleotide phosphohydrolase, encoded by SCO4152.
- H+ + ATP + Nicotinate D-ribonucleotide -> Diphosphate + Deamino-NAD+ in the cytoplasm. nicotinate-nucleotide adenylyltransferase, encoded by SCO2579.
- H+ + alpha-D-Ribose 1-phosphate + Nicotinamide <-> Phosphate + N-Ribosylnicotinamide in the cytoplasm. Purine-nucleoside phosphorylase, encoded by SCO4917.
- Phosphate + N-Ribosylnicotinamide -> H2O + NMN in the cytoplasm. Adenosine kinase, encoded by SCO4152.
- 5-Phospho-alpha-D-ribose 1-diphosphate + 5-Amino-4-imidazolecarboxyamide -> Diphosphate + 5-Amino-1-(5-Phospho-D-ribosyl)imidazole-4-carboxamide in the cytoplasm. Adenine phosphoribosyltransferase, encoded by SCO1514.
- 5-Phospho-alpha-D-ribose 1-diphosphate + Xanthine -> Diphosphate + Xanthosine 5'-phosphate in the cytoplasm. Xanthine-guanine phosphoribosyltransferase, encoded by SCO3405.
- H2O + Thiamine diphosphate -> H+ + Phosphate + Thiamin monophosphate in the cytoplasm. nucleoside triphosphate phosphohydrolase, encoded by SCO2902.
- H+ + Phenylpyruvate -> CO2 + Phenylacetaldehyde in the cytoplasm. phenylpyruvate decarboxylase, no gene assigned.
- H2O + NAD+ + Phenylacetaldehyde -> 2 H+ + NADH + Phenylacetic acid in the cytoplasm. aldehyde dehydrogenase (phenylacetaldehyde, NAD), encoded by SCO1612.
- NADP+ + 2 H2O + L-1-Pyrroline-3-hydroxy-5-carboxylate -> NADPH + H+ + L-erythro-4-Hydroxyglutamate in the cytoplasm. 1-pyrroline-5-carboxylate dehydrogenase, encoded by SCO5520.
- H+ + H2O + 5-Methylcytosine -> Ammonium + Thymine in the cytoplasm. 5-Methylcytosine aminohydrolase, no gene assigned.
- NAD+ + dihydrolipoamide <-> H+ + NADH + lipoamide in the cytoplasm. Dihydrolipoamide dehydrogenase, encoded by SCO0884 or SCO2180 or SCO4919.
- NADP+ + (S)-3-Hydroxybutanoyl-CoA -> NADPH + H+ + Acetoacetyl-CoA in the cytoplasm. 3-hydroxybutyryl-CoA dehydrogenase, encoded by SCO3834 or SCO5385 or SCO0984 or SCO1591 or SCO6297 or SCO6732 or SCO6789.
- (S)-3-Hydroxybutanoyl-CoA -> (R)-3-Hydroxybutanoyl-CoA in the cytoplasm. 3-hydroxybutyryl-CoA epimerase, encoded by SCO6732 or SCO6789.
- H2O + NAD+ + (S)-Methylmalonate semialdehyde -> 2 H+ + NADH + Methylmalonate in the cytoplasm. Aldehyde dehydrogenase (NAD+), encoded by SCO1706 and SCO3420 and SCO4913 and SCO5679.
- CoA + ATP + Methylmalonate -> AMP + Diphosphate + (R)-Methylmalonyl-CoA in the cytoplasm. Aldehyde dehydrogenase (NAD+), no gene assigned.
- H+ + NADH + Aminoacetone -> NAD+ + 1-Aminopropan-2-ol in the cytoplasm. (R)-aminopropanol dehydrogenase, no gene assigned.
- H+ + Nicotinate + 5-Phospho-alpha-D-ribose 1-diphosphate -> Diphosphate + Nicotinate D-ribonucleotide in the cytoplasm. Nicotinate phosphoribosyltransferase, encoded by SCO0171 or SCO2917.
- L-Aspartate + FAD -> FADH2 + Iminoaspartate in the cytoplasm. L-aspartate oxidase, encoded by SCO3382.
- L-Aspartate + Ubiquinone -> Iminoaspartate + ubiquinol-8 in the cytoplasm. L-aspartate oxidase, encoded by SCO3382.
- H+ + NADH + Ubiquinone -> NAD+ + ubiquinol-8 in the cytoplasm. NADH dehydrogenase (ubiquinone), encoded by SCO4562 and SCO4599 and SCO4563 and SCO4564 and SCO3392 and SCO4565 and SCO4566 and SCO4600 and SCO4567 and SCO6560 and SCO4568 and SCO4569 and SCO4602 and SCO4570 and SCO4603 and SCO4571 and SCO4604 and SCO4572 and SCO4605 and SCO4573 and SCO4606 and SCO6954 and SCO4574 and SCO4607 and SCO4575 and SCO4608.
- Biotinyl-5'-AMP + Apo-[carboxylase] -> H+ + AMP + Holo-[carboxylase] in the cytoplasm. biotin-[acetyl-CoA carboxylase] synthetase, encoded by SCO4927.
- H2O + GTP -> Formamidopyrimidine nucleoside triphosphate in the cytoplasm. GTP cyclohydrolase I, encoded by SCO3403.
- H2O + Formamidopyrimidine nucleoside triphosphate -> Formate + 2,5-Diaminopyrimidine nucleoside triphosphate in the cytoplasm. GTP cyclohydrolase I, encoded by SCO3403.
- 2,5-Diaminopyrimidine nucleoside triphosphate -> 2,5-Diamino-6-(5'-triphosphoryl-3',4'-trihydroxy-2'-oxopentyl)- amino-4-oxopyrimidine in the cytoplasm. GTP cyclohydrolase I, encoded by SCO3403.
- 2,5-Diamino-6-(5'-triphosphoryl-3',4'-trihydroxy-2'-oxopentyl)- amino-4-oxopyrimidine -> H+ + H2O + 2-Amino-4-hydroxy-6-(erythro-1,2,3-trihydroxypropyl)dihydropteridine triphosphate in the cytoplasm. GTP cyclohydrolase I, encoded by SCO3403.
- H2O + 2-Amino-4-hydroxy-6-(erythro-1,2,3-trihydroxypropyl)dihydropteridine triphosphate -> Diphosphate + Dihydroneopterin phosphate in the cytoplasm. ATP-dependent DNA helicase, no gene assigned.
- H+ + Phosphate + Dihydroneopterin -> H2O + Dihydroneopterin phosphate in the cytoplasm. ATP-dependent DNA helicase, no gene assigned.
- 4-Aminobenzoate + 6-hydroxymethyl dihydropterin -> H2O + Dihydropteroate in the cytoplasm. Dihydropteroate synthase, encoded by SCO3398 or SCO5141.
- NADPH + H+ + 2-Hydroxy-3-oxopropanoate -> NADP+ + (R)-Glycerate in the cytoplasm. 2-hydroxy-3-oxopropionate reductase, encoded by SCO6205.
- Glycolate + Ubiquinone -> Glyoxylate + ubiquinol-8 in the cytoplasm. (S)-2-hydroxy-acid oxidase, encoded by SCO2925 or SCO3228.
- Hydrogen peroxide + Ethanol -> 2 H2O + Acetaldehyde in the cytoplasm. catalase, encoded by SCO0379 or SCO0560 or SCO0666 or SCO6204 or SCO7590.
- Glycerol 3-phosphate + Ubiquinone -> Dihydroxyacetone phosphate + ubiquinol-8 in the cytoplasm. Glycerol-3-phosphate dehydrogenase, encoded by SCO0670 or SCO1661 or SCO4774 or (SCO7005 and SCO7006).
- Glycerol 3-phosphate + FAD -> Dihydroxyacetone phosphate + FADH2 in the cytoplasm. Glycerol-3-phosphate dehydrogenase, encoded by SCO0670 or SCO1661 or SCO4774 or (SCO7005 and SCO7006).
- H+ + O2 + Phosphate + 2-Oxobutanoate -> CO2 + Hydrogen peroxide + Propanoyl phosphate in the cytoplasm. phosphate acetyltransferase, no gene assigned.
- ATP + Propionate (n-C3:0) -> Diphosphate + Propinol adenylate in the cytoplasm. acetyl-CoA synthetase, encoded by SCO3563 or SCO5983 or SCO6195.
- CoA + Propinol adenylate -> AMP + Propanoyl-CoA in the cytoplasm. acetyl-CoA synthetase, encoded by SCO3563 or SCO5983 or SCO6195.
- 2 H+ + O2 + NADH + salicylate -> H2O + NAD+ + CO2 + Catechol in the cytoplasm. Salicylate 1-monooxygenase, encoded by SCO3245.
- FAD + Choline -> FADH2 + Betaine aldehyde in the cytoplasm. Choline dehydrogenase, encoded by SCO4829.
- H2O + O2 + Betaine aldehyde -> H+ + Hydrogen peroxide + Glycine betaine in the cytoplasm. betaine aldehyde:oxygen oxidoreductase, no gene assigned.
- chorismate -> Isochorismate in the cytoplasm. isochorismate synthase, no gene assigned.
- SHCHC -> H2O + O-succinylbenzoate in the cytoplasm. o-succinylbenzoate synthase, no gene assigned.
- CoA + ATP + O-succinylbenzoate -> AMP + Diphosphate + o-Succinylbenzoyl-CoA in the cytoplasm. o-succinylbenzoate-CoA ligase, no gene assigned.
- o-Succinylbenzoyl-CoA -> CoA + 1,4-Dihydroxy-2-naphthoate in the cytoplasm. naphthoate synthase, no gene assigned.
- H+ + O2 + NADH + toluene -> NAD+ + toluene-cis-1,2-dihydrodiol in the cytoplasm. Toluene dioxygenase, no gene assigned.
- H2O + 2-oxopent-4-enoate -> 4-hydroxy-2-ketovalerate in the cytoplasm. 2-oxopent-4-enoate hydratase, no gene assigned.
- 4-hydroxy-2-ketovalerate -> Pyruvate + Acetaldehyde in the cytoplasm. cyclase, encoded by SCO2048.
- L-Glutamate 5-semialdehyde -> 5-Amino-4-oxopentanoate in the cytoplasm. Glutamate-1-semialdehyde 2,1-aminomutase, encoded by SCO0401 or SCO4469.
- Hydroxymethylbilane -> H2O + UROPORPHYRINOGEN3 in the cytoplasm. uroporphyrinogen-III synthase, encoded by SCO2958 or SCO3317.
- 4 H+ + UROPORPHYRINOGEN3 -> 4 CO2 + COPROPORPHYRINOGEN3 in the cytoplasm. Uroporphyrinogen decarboxylase, encoded by SCO6031.
- S-Adenosyl-L-methionine + UROPORPHYRINOGEN3 -> H+ + S-Adenosyl-L-homocysteine + Precorrin 1 in the cytoplasm. uroporphyrin-III methyltransferase, encoded by SCO1553 or SCO3317.
- S-Adenosyl-L-methionine + Precorrin 1 -> S-Adenosyl-L-homocysteine + dihydrosirohydrochlorin in the cytoplasm. uroporphyrin-III methyltransferase, encoded by SCO1553 or SCO3317.
- D-glucosamine -> in the extracellular. D-glucosamine transport via PEP:PTS, encoded by SCO0434 and SCO1390 and SCO2906 and SCO2907 and SCO3196.
- UDP-N-acetyl-D-glucosamine -> in the extracellular. N-actetyl glocoseamine transport via PEP:PTS, encoded by SCO0434 and SCO1390 and SCO2906 and SCO2907 and SCO3196.
- NADP+ + (S)-Dihydroorotate <-> NADPH + H+ + Orotate in the cytoplasm. (S)-dihydroorotate:NADP+ oxidoreductase, no gene assigned.
- H+ + H2O + 1-hydroxy-2-methyl-2-(E)-butenyl 4-diphosphate + Oxidized flavodoxin <-> 2-C-methyl-D-erythritol 2,4-cyclodiphosphate + Reduced flavodoxin in the cytoplasm. (E)-4-hydroxy-3-methylbut-2-en-1-yl-diphosphate:oxidized flavodoxin oxidoreductase, encoded by SCO5696 and SCO6767.
- NAD+ + 2 Hydroxylated dihydrokalafungin -> H+ + NADH + Actinorhodin in the cytoplasm. hydroxylated dihydrokalafungin dimerization, no gene assigned.
- H2O + Penicillin G -> Phenylacetic acid + 6-Aminopenicillanate in the cytoplasm. Penicillin amidohydrolase, encoded by SCO3184 and SCO4049.
- acyl carrier protein (specific to actinorhodin PKS) + H2O -> H+ + Pantetheine 4'-phosphate + apoprotein [acyl carrier protein] (ACT) in the cytoplasm. acyl-carrier-protein phosphodiesterase (actinorhodin), encoded by SCO0046.
- CoA + apoprotein [acyl carrier protein] (ACT) -> acyl carrier protein (specific to actinorhodin PKS) + H+ + Adenosine 3',5'-bisphosphate in the cytoplasm. acyl-carrier protein synthase (actinorhodin), encoded by SCO4744.
- 0.5 O2 + 2 Ferrocytochrome c -> H2O + 2 Ferricytochrome c in the cytoplasm. cytochrome aa3 oxidase (2 protons), encoded by SCO1934 and SCO2156 and (SCO7234 or SCO2155) and SCO2151 and SCO1930.
- 2 Ferricytochrome c + ubiquinol-8 <-> 2 Ferrocytochrome c + Ubiquinone in the cytoplasm. Ubiquinol:ferricytochrome-c oxidoreductase, no gene assigned.
- Phosphate + Adenylyl-[L-glutamate:ammonia ligase (ADP-forming)] -> ADP + [L-Glutamate:ammonia ligase (ADP-forming)] in the cytoplasm. [L-glutamate:ammonia ligase (ADP-forming)]-O4-(5'-adenylyl)-L-tyrosine:phosphate adenylyltransferase, encoded by SCO2234.
- ATP + [L-Glutamate:ammonia ligase (ADP-forming)] -> Diphosphate + Adenylyl-[L-glutamate:ammonia ligase (ADP-forming)] in the cytoplasm. ATP:[L-glutamate:ammonia ligase (ADP-forming)] adenylyltransferase, encoded by SCO2234.